Nucleotide metabolism - Apis dorsata (giant honeybee)
KEGG pathway adr01232
Organism: Apis dorsata (giant honeybee) (Eukaryotes > Animals > Insects > Hymenoptera)
The steps and any description are KEGG's general ones. This genome's genes are matched to them by orthology.
Only part of this genome's gene assignments is listed here.
Class: Pathway map

Deoxyribonucleotide biosynthesis, ADP/GDP/CDP/UDP => dATP/dGTP/dCTP/dUTP (module M00053, complete in this genome)
1) ADP => dADP. dADP + Thioredoxin disulfide + H2O <=> Thioredoxin + ADP (R02017, EC 1.17.4.1). Catalysed by ribonucleoside-diphosphate reductase subunit M1: RnrL (102672914); ribonucleoside-diphosphate reductase subunit M2: RnrS (102680366).
2) dADP <=> dATP. ATP + dADP <=> ADP + dATP (R01137, EC 2.7.4.6). Catalysed by nucleoside-diphosphate kinase: nmdyn-D7 (102677492), awd (102678517).
3) New starting compound: GDP => dGDP. dGDP + Thioredoxin disulfide + H2O <=> GDP + Thioredoxin (R02019, EC 1.17.4.1). Catalysed by ribonucleoside-diphosphate reductase subunit M1: RnrL; ribonucleoside-diphosphate reductase subunit M2: RnrS.
4) dGDP <=> dGTP. ATP + dGDP <=> ADP + dGTP (R01857, EC 2.7.4.6). Catalysed by nucleoside-diphosphate kinase: nmdyn-D7, awd.
5) New starting compound: CDP => dCDP. dCDP + Thioredoxin disulfide + H2O <=> Thioredoxin + CDP (R02024, EC 1.17.4.1). Catalysed by ribonucleoside-diphosphate reductase subunit M1: RnrL; ribonucleoside-diphosphate reductase subunit M2: RnrS.
6) dCDP <=> dCTP. ATP + dCDP <=> ADP + dCTP (R02326, EC 2.7.4.6). Catalysed by nucleoside-diphosphate kinase: nmdyn-D7, awd.
7) New starting compound: UDP <=> dUDP. dUDP + Thioredoxin disulfide + H2O <=> Thioredoxin + UDP (R02018, EC 1.17.4.1). Catalysed by ribonucleoside-diphosphate reductase subunit M1: RnrL; ribonucleoside-diphosphate reductase subunit M2: RnrS.
8) dUDP <=> dUTP. ATP + dUDP <=> ADP + dUTP (R02331, EC 2.7.4.6). Catalysed by nucleoside-diphosphate kinase: nmdyn-D7, awd.

Adenine ribonucleotide degradation, AMP => Urate (module M00958, complete in this genome)
1) AMP => IMP. AMP + H2O <=> IMP + Ammonia (R00181, EC 3.5.4.6). Catalysed by AMP deaminase: AMPdeam (102681687).
2) IMP => Inosine. IMP + H2O <=> Inosine + Orthophosphate (R01126, EC 3.1.3.5). Catalysed by 5'-nucleotidase: Nt5b (102677417); 5'-nucleotidase: 102680662.
3) From the substrate of step 1: AMP => Adenosine. AMP + H2O <=> Adenosine + Orthophosphate (R00183, EC 3.1.3.5). Catalysed by 5'-nucleotidase: Nt5b; 5'-nucleotidase: 102680662.
4) Adenosine => Inosine. Adenosine + H2O <=> Inosine + Ammonia (R01560, EC 3.5.4.4). Catalysed by adenosine deaminase CECR1: 102673789.
5) Inosine <=> Hypoxanthine. Inosine + Orthophosphate <=> Hypoxanthine + alpha-D-Ribose 1-phosphate (R01863, EC 2.4.2.1). Catalysed by purine-nucleoside phosphorylase: 102681941.
6) Hypoxanthine => Xanthine. Hypoxanthine + NAD+ + H2O <=> Xanthine + NADH + H+ (R01768, EC 1.17.1.4). Catalysed by xanthine dehydrogenase/oxidase: 102674479. Alternatively: Hypoxanthine + Oxygen + H2O <=> Xanthine + Hydrogen peroxide (R01769, EC 1.17.3.2). Catalysed by xanthine dehydrogenase/oxidase: 102674479.
7) Xanthine => Urate. Xanthine + NAD+ + H2O <=> Urate + NADH + H+ (R02103, EC 1.17.1.4). Catalysed by xanthine dehydrogenase/oxidase: 102674479. Alternatively: Xanthine + H2O + Oxygen <=> Urate + Hydrogen peroxide (R02107, EC 1.17.3.2). Catalysed by xanthine dehydrogenase/oxidase: 102674479.

Adenine ribonucleotide biosynthesis, IMP => ADP,ATP (module M00049, complete in this genome)
1) IMP => N6-(1,2-Dicarboxyethyl)-AMP. GTP + IMP + L-Aspartate <=> GDP + Orthophosphate + N6-(1,2-Dicarboxyethyl)-AMP (R01135, EC 6.3.4.4). Catalysed by adenylosuccinate synthase: Adss (102675460).
2) N6-(1,2-Dicarboxyethyl)-AMP => AMP. N6-(1,2-Dicarboxyethyl)-AMP <=> Fumarate + AMP (R01083, EC 4.3.2.2). Catalysed by adenylosuccinate lyase: Adsl (102671585).
3) AMP <=> ADP. ATP + AMP <=> 2 ADP (R00127, EC 2.7.4.3). Catalysed by adenylate kinase: Ak6 (102670893). Alternatively: Nucleoside triphosphate + AMP <=> NDP + ADP (R00333, EC 2.7.4.10). Catalysed by nucleoside-triphosphate--adenylate kinase: Ak3 (102679207).
4) ADP <=> ATP. ATP + NDP <=> ADP + Nucleoside triphosphate (R00331, EC 2.7.4.6). Catalysed by nucleoside-diphosphate kinase: nmdyn-D7, awd.

Guanine ribonucleotide biosynthesis, IMP => GDP,GTP (module M00050, complete in this genome)
1) IMP => Xanthosine 5'-phosphate. IMP + NAD+ + H2O <=> Xanthosine 5'-phosphate + NADH + H+ (R01130, EC 1.1.1.205). Catalysed by IMP dehydrogenase: ras (102681854).
2) Xanthosine 5'-phosphate => GMP. ATP + Xanthosine 5'-phosphate + Ammonia <=> AMP + Diphosphate + GMP (R01230, EC 6.3.5.2). Catalysed by GMP synthase (glutamine-hydrolysing): bur (102675554). Alternatively: ATP + Xanthosine 5'-phosphate + L-Glutamine + H2O <=> AMP + Diphosphate + GMP + L-Glutamate (R01231, EC 6.3.5.2). Catalysed by GMP synthase (glutamine-hydrolysing): bur.
3) GMP <=> GDP. ATP + GMP <=> ADP + GDP (R00332, EC 2.7.4.8). Catalysed by guanylate kinase: 102678532.
4) GDP <=> GTP. ATP + GDP <=> ADP + GTP (R00330, EC 2.7.4.6). Catalysed by nucleoside-diphosphate kinase: nmdyn-D7, awd.

Pyrimidine ribonucleotide biosynthesis, UMP => UDP/UTP,CDP/CTP (module M00052, complete in this genome)
1) UMP <=> UDP. ATP + UMP <=> ADP + UDP (R00158, EC 2.7.4.14). Catalysed by UMP-CMP kinase: Dak1 (102678992).
2) UDP <=> UTP. ATP + UDP <=> ADP + UTP (R00156, EC 2.7.4.6). Catalysed by nucleoside-diphosphate kinase: nmdyn-D7, awd.
3) UTP => CTP. ATP + UTP + Ammonia <=> ADP + Orthophosphate + CTP (R00571, EC 6.3.4.2). Catalysed by CTP synthase: Ctps (102680773). Alternatively: ATP + UTP + L-Glutamine + H2O <=> ADP + Orthophosphate + CTP + L-Glutamate (R00573, EC 6.3.4.2). Catalysed by CTP synthase: Ctps.
4) CTP <=> CDP. ATP + CDP <=> ADP + CTP (R00570, EC 2.7.4.6). Catalysed by nucleoside-diphosphate kinase: nmdyn-D7, awd.

Guanine ribonucleotide degradation, GMP => Urate (module M00959, complete in this genome)
1) GMP => Guanosine. GMP + H2O <=> Guanosine + Orthophosphate (R01227, EC 3.1.3.5). Catalysed by 5'-nucleotidase: Nt5b; 5'-nucleotidase: 102680662.
2) Guanosine <=> Guanine. Guanosine + Orthophosphate <=> Guanine + alpha-D-Ribose 1-phosphate (R02147, EC 2.4.2.1). Catalysed by purine-nucleoside phosphorylase: 102681941.
3) Guanine => Xanthine. Guanine + H2O <=> Xanthine + Ammonia (R01676, EC 3.5.4.3). Catalysed by guanine deaminase: DhpD (102671990).
4) Xanthine => Urate. Reaction R02103 (102674479), as in step 7 of module M00958. Alternatively: Reaction R02107 (102674479), as in step 7 of module M00958.

Pyrimidine deoxyribonucleotide biosynthesis, UDP => dTTP (module M00938, partly present)
1) UDP <=> dUDP. Reaction R02018 (RnrL, RnrS), as in step 7 of module M00053.
2) dUDP <=> dUTP. Reaction R02331 (nmdyn-D7, awd), as in step 8 of module M00053.
3) dUTP => dUMP. Reaction R02100.
4) dUMP => dTMP. dUMP + 5,10-Methylenetetrahydrofolate <=> Dihydrofolate + dTMP (R02101, EC 2.1.1.45). Catalysed by thymidylate synthase: Ts (102672516).
5) dTMP => dTDP. ATP + dTMP <=> ADP + dTDP (R02094, EC 2.7.4.9). Catalysed by dTMP kinase: 102673332.
6) dTDP <=> dTTP. ATP + dTDP <=> ADP + dTTP (R02093, EC 2.7.4.6). Catalysed by nucleoside-diphosphate kinase: nmdyn-D7, awd.

Further reactions
* Adenine <=> AMP. AMP + Diphosphate <=> Adenine + 5-Phospho-alpha-D-ribose 1-diphosphate (R00190, EC 2.4.2.7). Catalysed by adenine phosphoribosyltransferase: Aprt (102678769).
* GDP => GMP. GDP + H2O <=> GMP + Orthophosphate (R00328, EC 3.6.1.6). Catalysed by ectonucleoside triphosphate diphosphohydrolase 5/6: NTPase (102677081); soluble calcium-activated nucleotidase 1: 102676734.
* GMP => IMP. IMP + Ammonia + NADP+ <=> GMP + NADPH + H+ (R01134, EC 1.7.1.7). Catalysed by GMP reductase: 102676088.
* Deoxyguanosine => dGMP. ATP + Deoxyguanosine <=> ADP + dGMP (R01967, EC 2.7.1.145). Catalysed by deoxynucleoside kinase: dnk (102672898).
* dGMP => Deoxyguanosine. dGMP + H2O <=> Deoxyguanosine + Orthophosphate (R01968, EC 3.1.3.5, 3.1.3.89). Catalysed by 5'-nucleotidase: Nt5b; 5'-deoxynucleotidase: 102673269; 5'-nucleotidase: 102680662.
* Deoxyguanosine <=> Guanine. Deoxyguanosine + Orthophosphate <=> Guanine + 2-Deoxy-D-ribose 1-phosphate (R01969, EC 2.4.2.1). Catalysed by purine-nucleoside phosphorylase: 102681941.
* dGMP <=> dGDP. ATP + dGMP <=> ADP + dGDP (R02090, EC 2.7.4.8). Catalysed by guanylate kinase: 102678532.
* UMP => Uridine. UMP + H2O <=> Uridine + Orthophosphate (R00963, EC 3.1.3.5). Catalysed by 5'-nucleotidase: Nt5b; 5'-nucleotidase: 102680662.
* Uridine => UMP. ATP + Uridine <=> ADP + UMP (R00964, EC 2.7.1.48). Catalysed by uridine kinase: Uck (102670611).
* Uridine => UMP. GTP + Uridine <=> GDP + UMP (R00968, EC 2.7.1.48). Catalysed by uridine kinase: Uck.
* Uridine <=> Uracil. Uridine + Orthophosphate <=> Uracil + alpha-D-Ribose 1-phosphate (R01876, EC 2.4.2.3). Catalysed by uridine phosphorylase: 102672907.
* CMP => Cytidine. CMP + H2O <=> Cytidine + Orthophosphate (R00511, EC 3.1.3.5, 3.1.3.91). Catalysed by 5'-nucleotidase: Nt5b; 5'-nucleotidase: 102680662; 7-methylguanosine nucleotidase: cN-IIIB (102679037).
* Cytidine => CMP. ATP + Cytidine <=> ADP + CMP (R00513, EC 2.7.1.48). Catalysed by uridine kinase: Uck.
* CMP <=> CDP. ATP + CMP <=> ADP + CDP (R00512, EC 2.7.4.14). Catalysed by UMP-CMP kinase: Dak1.
* Cytidine => CMP. GTP + Cytidine <=> GDP + CMP (R00517, EC 2.7.1.48). Catalysed by uridine kinase: Uck.
* Cytidine => Uridine. Cytidine + H2O <=> Uridine + Ammonia (R01878, EC 3.5.4.5). Catalysed by cytidine deaminase: 102675283.
* dCMP => dUMP. dCMP + H2O <=> dUMP + Ammonia (R01663, EC 3.5.4.12). Catalysed by dCMP deaminase: 102671410.
* dUMP => dUDP. ATP + dUMP <=> ADP + dUDP (R02098, EC 2.7.4.9). Catalysed by dTMP kinase: 102673332.
* dUMP => Deoxyuridine. dUMP + H2O <=> Deoxyuridine + Orthophosphate (R02102, EC 3.1.3.5, 3.1.3.89). Catalysed by 5'-nucleotidase: Nt5b; 5'-deoxynucleotidase: 102673269; 5'-nucleotidase: 102680662.
* Deoxyuridine => dUMP. ATP + Deoxyuridine <=> ADP + dUMP (R02099, EC 2.7.1.145). Catalysed by deoxynucleoside kinase: dnk.
* dCMP => Deoxycytidine. dCMP + H2O <=> Deoxycytidine + Orthophosphate (R01664, EC 3.1.3.5, 3.1.3.89). Catalysed by 5'-nucleotidase: Nt5b; 5'-deoxynucleotidase: 102673269; 5'-nucleotidase: 102680662.
* Deoxycytidine => dCMP. ATP + Deoxycytidine <=> ADP + dCMP (R01666, EC 2.7.1.145). Catalysed by deoxynucleoside kinase: dnk.
* dCMP <=> dCDP. ATP + dCMP <=> ADP + dCDP (R01665, EC 2.7.4.14). Catalysed by UMP-CMP kinase: Dak1.
* Deoxycytidine => Deoxyuridine. Deoxycytidine + H2O <=> Deoxyuridine + Ammonia (R02485, EC 3.5.4.5). Catalysed by cytidine deaminase: 102675283.
* dTMP => Thymidine. dTMP + H2O <=> Thymidine + Orthophosphate (R01569, EC 3.1.3.5, 3.1.3.89). Catalysed by 5'-nucleotidase: Nt5b; 5'-deoxynucleotidase: 102673269; 5'-nucleotidase: 102680662.
* Thymidine => dTMP. ATP + Thymidine <=> ADP + dTMP (R01567, EC 2.7.1.145). Catalysed by deoxynucleoside kinase: dnk.
* Adenosine <=> AMP. ATP + Adenosine <=> ADP + AMP (R00185, EC 2.7.1.20). Catalysed by adenosine kinase: Adk2 (102674232), 102677476.
* Adenosine <=> Adenine. Adenosine + Orthophosphate <=> Adenine + alpha-D-Ribose 1-phosphate (R01561, EC 2.4.2.1). Catalysed by purine-nucleoside phosphorylase: 102681941.
* Xanthosine 5'-phosphate => Xanthosine. Xanthosine 5'-phosphate + H2O <=> Xanthosine + Orthophosphate (R02719, EC 3.1.3.5). Catalysed by 5'-nucleotidase: Nt5b; 5'-nucleotidase: 102680662.
* Xanthosine <=> Xanthine. Xanthosine + Orthophosphate <=> Xanthine + alpha-D-Ribose 1-phosphate (R02297, EC 2.4.2.1). Catalysed by purine-nucleoside phosphorylase: 102681941.
* ATP => ADP. ATP + H2O <=> ADP + Orthophosphate (R00086, EC 3.6.1.15). Catalysed by nucleoside-triphosphatase: 102679617.
* XTP => Xanthosine 5'-phosphate. XTP + H2O <=> Xanthosine 5'-phosphate + Diphosphate (R02720, EC 3.6.1.66). Catalysed by XTP/dITP diphosphohydrolase: 102680497.
* dIDP <=> dITP. ATP + dIDP <=> ADP + dITP (R03530, EC 2.7.4.6). Catalysed by nucleoside-diphosphate kinase: nmdyn-D7, awd.
* dITP => 2'-Deoxyinosine 5'-phosphate. dITP + H2O <=> 2'-Deoxyinosine 5'-phosphate + Diphosphate (R03531, EC 3.6.1.66). Catalysed by XTP/dITP diphosphohydrolase: 102680497.
* 2'-Deoxyinosine 5'-phosphate => Deoxyinosine. 2'-Deoxyinosine 5'-phosphate + H2O <=> Deoxyinosine + Orthophosphate (R12958, EC 3.1.3.5, 3.1.3.89). Catalysed by 5'-nucleotidase: Nt5b; 5'-deoxynucleotidase: 102673269; 5'-nucleotidase: 102680662.
* Deoxyinosine <=> Hypoxanthine. Deoxyinosine + Orthophosphate <=> Hypoxanthine + 2-Deoxy-D-ribose 1-phosphate (R02748, EC 2.4.2.1). Catalysed by purine-nucleoside phosphorylase: 102681941.
* IDP <=> ITP. ATP + IDP <=> ADP + ITP (R00722, EC 2.7.4.6). Catalysed by nucleoside-diphosphate kinase: nmdyn-D7, awd.
* IDP => IMP. IDP + H2O <=> IMP + Orthophosphate (R00961, EC 3.6.1.6). Catalysed by ectonucleoside triphosphate diphosphohydrolase 5/6: NTPase; soluble calcium-activated nucleotidase 1: 102676734.
* dAMP <=> dADP. ATP + dAMP <=> ADP + dADP (R01547, EC 2.7.4.3). Catalysed by adenylate kinase: Ak6.
* dAMP => Deoxyadenosine. dAMP + H2O <=> Deoxyadenosine + Orthophosphate (R02088, EC 3.1.3.5, 3.1.3.89). Catalysed by 5'-nucleotidase: Nt5b; 5'-deoxynucleotidase: 102673269; 5'-nucleotidase: 102680662.
* Deoxyadenosine => dAMP. ATP + Deoxyadenosine <=> ADP + dAMP (R02089, EC 2.7.1.145). Catalysed by deoxynucleoside kinase: dnk.
* Deoxyadenosine => Deoxyinosine. Deoxyadenosine + H2O <=> Deoxyinosine + Ammonia (R02556, EC 3.5.4.4). Catalysed by adenosine deaminase CECR1: 102673789.
* Deoxyadenosine <=> Adenine. Deoxyadenosine + Orthophosphate <=> Adenine + 2-Deoxy-D-ribose 1-phosphate (R02557, EC 2.4.2.1). Catalysed by purine-nucleoside phosphorylase: 102681941.

Modules complete in this genome
* Adenine ribonucleotide biosynthesis, IMP => ADP,ATP (M00049)
* Guanine ribonucleotide biosynthesis, IMP => GDP,GTP (M00050)
* Pyrimidine ribonucleotide biosynthesis, UMP => UDP/UTP,CDP/CTP (M00052)
* Deoxyribonucleotide biosynthesis, ADP/GDP/CDP/UDP => dATP/dGTP/dCTP/dUTP (M00053)
* Guanine ribonucleotide degradation, GMP => Urate (M00959)
* Adenine ribonucleotide degradation, AMP => Urate (M00958)
